# Homologous recombination - Prochlorococcus marinus MIT 9215
KEGG pathway pmh03440
Organism: Prochlorococcus marinus MIT 9215 (Prokaryotes > Bacteria > Cyanobacteriota > Prochlorococcus)
Derived from the reference map by orthology, which does not show that the pathway is active here.
Class: Genetic Information Processing > Replication and repair

[Genes]
ssb (P9215_18971): single-stranded DNA-binding protein [K03111]
recF (P9215_18451): putative DNA repair and genetic recombination protein RecF [K03629]
recO (P9215_04751): possible Recombination protein O (RecO) [K03584]
recR (P9215_12331): RecR protein [K06187]
recA (P9215_18341): RecA DNA recombination protein [K03553]
polA (P9215_13441): DNA polymerase I [K02335; EC 2.7.7.7]
ruvA (P9215_09481): putative holliday junction DNA helicase RuvA [K03550]
ruvB (P9215_18891): Holliday junction DNA helicase RuvB [K03551; EC 5.6.2.4]
ruvC (P9215_11891): Crossover junction endodeoxyribonuclease RuvC [K01159; EC 3.1.21.10]
recG (P9215_08501): ATP-dependent DNA helicase recG [K03655; EC 5.6.2.4]
recB (P9215_12391): possible UvrD/REP helicase subunit B [K03582; EC 3.1.11.5]
recC (P9215_12411): possible exodeoxyribonuclease V subunit C 125 kD polypeptide [K03583; EC 3.1.11.5]
recD (P9215_12381): possible exodeoxyribonuclease V 67 kD polypeptide [K03581; EC 3.1.11.5]
dnaE (P9215_09451): DNA polymerase III, alpha subunit [K02337; EC 2.7.7.7]
dnaN (P9215_00001): DNA polymerase III, beta chain [K02338; EC 2.7.7.7]
dnaX (P9215_19311): DNA polymerase, gamma and tau subunits [K02343; EC 2.7.7.7]
holA (P9215_19201): DNA polymerase III, delta subunit [K02340; EC 2.7.7.7]
holB (P9215_01461): DNA polymerase III, delta prime subunit [K02341; EC 2.7.7.7]
dnaQ (P9215_07031): possible DNA polymerase III, epsilon subunit [K02342; EC 2.7.7.7]
priA (P9215_05791): primosomal protein N' (replication factor Y) [K04066; EC 5.6.2.4]
